One subsystem of SRR9205578.asm1 (Gibbons-Lab/2021_microbiome_course_data), a genome-scale metabolic model of an organism or community that the file does not name: 24 reactions and 24 genes.
The model file names no subsystems; reactions are grouped by the subsystem or pathway that their identifiers have in BiGG, VMH, KEGG or MetaCyc, so a group may be only a fragment of its pathway.

1. Amidase, EC 3.5.1.11, 3.5.1.4
   H2O + 2 Phenylacetamide → Ammonium + Phenylacetic acid  (cytosol)
   Genes: k141_12_363

2. 3-deoxy-D-arabino-heptulosonate 7-phosphate synthetase, EC 2.5.1.54
   D-Erythrose 4-phosphate + H2O + Phosphoenolpyruvate → 2-Dehydro-3-deoxy-D-arabino-heptonate 7-phosphate + Phosphate  (cytosol)
   Genes: k141_6_100 or k141_6_173

3. 3-dehydroquinate synthase, EC 4.2.3.4
   2-Dehydro-3-deoxy-D-arabino-heptonate 7-phosphate → 3-Dehydroquinate + Phosphate  (cytosol)
   Genes: k141_0_78

4. 3-dehydroquinate dehydratase, irreversible, EC 4.2.1.10
   3-Dehydroquinate → 3-Dehydroshikimate + H2O  (cytosol)
   Genes: k141_0_78 or k141_6_264

5. Shikimate dehydrogenase, EC 1.1.1.25, 1.1.1.282
   3-Dehydroshikimate + H+ + NADPH ⇌ NADP+ + Shikimate  (cytosol)
   Genes: k141_0_78 or k141_12_180

6. Shikimate kinase, EC 2.7.1.71
   ATP + Shikimate → ADP + H+ + Shikimate 5-phosphate  (cytosol)
   Genes: k141_0_78 or k141_19_314

7. 3-phosphoshikimate 1-carboxyvinyltransferase, EC 2.5.1.19
   Phosphoenolpyruvate + Shikimate 5-phosphate ⇌ 5-O-(1-Carboxyvinyl)-3-phosphoshikimate + Phosphate  (cytosol)
   Genes: k141_0_78 or k141_12_256

8. Chorismate synthase, EC 4.2.3.5
   5-O-(1-Carboxyvinyl)-3-phosphoshikimate → Chorismate + Phosphate  (cytosol)
   Genes: k141_12_252

9. Anthranilate synthase, EC 4.1.3.27
   Chorismate + L-Glutamine → Anthranilate + L-Glutamate + H+ + Pyruvate  (cytosol)
   Genes: k141_12_203 or k141_23_194 or k141_23_195 or (k141_12_203 and k141_23_195) or (k141_23_194 and k141_23_195)

10. Anthranilate phosphoribosyltransferase, EC 2.4.2.18
   Anthranilate + 5-Phospho-alpha-D-ribose 1-diphosphate → Diphosphate + N-(5-Phospho-D-ribosyl)anthranilate  (cytosol)
   Genes: k141_23_194 or k141_23_195

11. Phosphoribosylanthranilate isomerase (irreversible), EC 5.3.1.24
   N-(5-Phospho-D-ribosyl)anthranilate → 1-(2-Carboxyphenylamino)-1-deoxy-D-ribulose 5-phosphate  (cytosol)
   Genes: k141_23_192

12. Indole-3-glycerol-phosphate synthase, EC 4.1.1.48
   1-(2-Carboxyphenylamino)-1-deoxy-D-ribulose 5-phosphate + H+ → C'-(3-Indolyl)-glycerol 3-phosphate + CO2 + H2O  (cytosol)
   Genes: k141_23_193

13. Tryptophan synthase (indoleglycerol phosphate), EC 4.2.1.20
   C'-(3-Indolyl)-glycerol 3-phosphate + L-Serine → Glyceraldehyde 3-phosphate + H2O + L-Tryptophan  (cytosol)
   Genes: k141_23_190 or k141_23_191 or k141_23_24 or (k141_23_190 and k141_23_191) or (k141_23_190 and k141_23_191 and k141_23_24)

14. Tryptophanase (L-tryptophan), EC 4.1.99.1
   H2O + L-Tryptophan ⇌ Indole + Ammonium + Pyruvate  (cytosol)
   Genes: k141_12_160

15. Tryptophan synthase (indole), EC 4.2.1.122, 4.2.1.20
   Indole + L-Serine → H2O + L-Tryptophan  (cytosol)
   Genes: k141_23_191 or k141_23_24 or (k141_23_190 and k141_23_191)

16. Tryptophan synthase (indoleglycerol phosphate), EC 4.1.2.8, 4.2.1.20
   C'-(3-Indolyl)-glycerol 3-phosphate → Glyceraldehyde 3-phosphate + Indole  (cytosol)
   Genes: k141_23_190 or k141_23_191 or (k141_23_190 and k141_23_191)

17. Phenylalanine transaminase, EC 2.6.1.1, 2.6.1.5, 2.6.1.57, 2.6.1.9
   2-Oxoglutarate + L-Phenylalanine ⇌ L-Glutamate + Phenylpyruvate  (cytosol)
   Genes: k141_12_347 or k141_12_6 or k141_23_135 or k141_26_7

18. Tyrosine transaminase, EC 2.6.1.1, 2.6.1.5, 2.6.1.57, 2.6.1.9
   2-Oxoglutarate + L-Tyrosine ⇌ 3-(4-Hydroxyphenyl)pyruvate + L-Glutamate  (cytosol)
   Genes: k141_12_347 or k141_12_6 or k141_23_135 or k141_26_7

19. Tyrosine transaminase  irreversible, EC 2.6.1.1, 2.6.1.5, 2.6.1.57, 2.6.1.9
   3-(4-Hydroxyphenyl)pyruvate + L-Glutamate → 2-Oxoglutarate + L-Tyrosine  (cytosol)
   Genes: k141_23_135

20. Chorismate mutase, EC 5.4.99.5
   Chorismate → Prephenate  (cytosol)
   Genes: k141_45_40

21. Prephenate dehydrogenase, EC 1.3.1.12
   NAD+ + Prephenate → 3-(4-Hydroxyphenyl)pyruvate + CO2 + NADH  (cytosol)
   Genes: k141_12_256 or k141_19_257 or k141_45_40

22. Prephenate dehydratase, EC 4.2.1.51, 4.2.1.91
   H+ + Prephenate → CO2 + H2O + Phenylpyruvate  (cytosol)
   Genes: k141_45_40

23. Quinate dehydrogenase, EC 1.1.1.24, 1.1.1.282
   NAD+ + Quinate → 3-Dehydroquinate + H+ + NADH  (cytosol)
   Genes: k141_12_180

24. Quinate dehydrogenase (NADP)
   NADP+ + Quinate → 3-Dehydroquinate + H+ + NADPH  (cytosol)
   Genes: k141_12_180

Subsystem: Tyrosine, Tryptophan, and Phenylalanine Metabolism